One subsystem of Lactobacillus crispatus strain 240_LCRI (Tjmoutinho/Lactobacillus), a genome-scale metabolic model of Lactobacillus crispatus: 3 reactions and 3 genes.
The model file names no subsystems; reactions are grouped by the subsystem or pathway that their identifiers have in BiGG, VMH, KEGG or MetaCyc, so a group may be only a fragment of its pathway.

1. L-cysteinylglycine dipeptidase, EC 3.4.11.1, 3.4.11.2, 3.4.11.23
   H2O + Cys-Gly <=> Glycine + L-Cysteine  (cytosol)
   Genes: 47770_._25_._peg_._648 or 47770_._25_._peg_._602

2. glutathione gamma-glutamylaminopeptidase, EC 2.3.2.2, 3.4.19.13
   L-Glutamate + Cys-Gly => H2O + GSH  (cytosol)

3. Thiosulfate:thiol sulfurtransferase, EC 2.8.1.3
   2 GSH + H2S2O3 <=> H+ + Sulfite + Oxidized glutathione + H2S  (cytosol)
   Genes: 47770_._25_._peg_._1241

Genes: 47770_._25_._peg_._648, 47770_._25_._peg_._602, 47770_._25_._peg_._1241

Subsystem: Glutathione metabolism